De Novo Triacylglycerol Biosynthesis TG(i-20:0/17:0/i-22:0) (SMP0103812, PW104852)

Organism: Mus musculus
Category: Metabolic
Propagated by homology from PW040942

Summary:
A triglyceride (TG, triacylglycerol, TAG, or triacylglyceride) is an ester derived from glycerol and three fatty acids. Triglycerides are the main constituents of body fat in humans and other animals, as well as vegetable fat. They are also present in the blood to enable the bidirectional transference of adipose fat and blood glucose from the liver, and are a major component of human skin oils (Wikipedia). De novo biosynthesis of triglycerides is also known as the phosphatidic acid pathway, and it is mainly associated with the liver and adipose tissue. All membrane-localized enzymes are coloured dark green in the image. First, dihydroxyacetone phosphate (or glycerone phosphate) from glycolysis is used by the cytosolic enzyme glycerol-3-phosphate dehydrogenase [NAD(+)] to synthesize sn-glycerol 3-phosphate. Second, the mitochondrial outer membrane enzyme glycerol-3-phosphate acyltransferase esterifies an acyl-group to the sn-1 position of sn-glycerol 3-phosphate to form 1-acyl-sn-glycerol 3-phosphate (lysophosphatidic acid or LPA). The next three steps are localized to the endoplasmic reticulum membrane. The enzyme 1-acyl-sn-glycerol-3-phosphate acyltransferase converts LPA into phosphatidic acid (1,2-diacyl-sn-glycerol 3-phosphate) by esterifying an acyl-group to the sn-2 position of the glycerol backbone. Next, magnesium-dependent phosphatidate phosphatase catalyzes the conversion of phosphatidic acid into diacylglycerol. Last, the enzyme diacylglycerol O-acyltransferase synthesizes triacylglycerol from diacylglycerol and a fatty acyl-CoA.

Reactions and transport:
1. NADH + Dihydroxyacetone phosphate + Hydrogen Ion => NAD + Glycerol 3-phosphate; catalysed by Glycerol-3-phosphate dehydrogenase [NAD(+)], cytoplasmic (Gpd1)
2. Isoeicosanoyl-CoA + Glycerol 3-phosphate => Coenzyme A + LPA(i-20:0/0:0); catalysed by Glycerol-3-phosphate acyltransferase 1, mitochondrial (Gpam)
3. Transport: LPA(i-20:0/0:0) [Mitochondrial Outer Membrane] => LPA(i-20:0/0:0) [Endoplasmic Reticulum Membrane]
4. Heptadecanoyl-CoA + LPA(i-20:0/0:0) => Coenzyme A + PA(i-20:0/17:0); catalysed by 1-acyl-sn-glycerol-3-phosphate acyltransferase beta (Agpat2)
5. Water + PA(i-20:0/17:0) => DG(i-20:0/17:0/0:0) + Phosphate; catalysed by Phosphatidate phosphatase LPIN1 (Lpin1)
6. Isodocosanoyl-CoA + DG(i-20:0/17:0/0:0) => Coenzyme A + TG(i-20:0/17:0/i-22:0); catalysed by Diacylglycerol O-acyltransferase 1 (Dgat1)

Linked pathways:
Glycolysis via Dihydroxyacetone phosphate

Proteins:
Diacylglycerol O-acyltransferase 1 (Dgat1, Q9Z2A7); Glycerol-3-phosphate acyltransferase 1, mitochondrial (Gpam, Q61586); Phosphatidate phosphatase LPIN1 (Lpin1, Q91ZP3); 1-acyl-sn-glycerol-3-phosphate acyltransferase beta (Agpat2, Q8K3K7); Glycerol-3-phosphate dehydrogenase [NAD(+)], cytoplasmic (Gpd1, P13707)

Metabolites:
Coenzyme A; DG(i-20:0/17:0/0:0); Dihydroxyacetone phosphate; Glycerol 3-phosphate; Heptadecanoyl-CoA; Hydrogen Ion; Isodocosanoyl-CoA; Isoeicosanoyl-CoA; LPA(i-20:0/0:0); NAD; NADH; PA(i-20:0/17:0); Phosphate; TG(i-20:0/17:0/i-22:0); Water

References:
PMID 8944226